# Bacterial chemotaxis - Listeria monocytogenes CLIP 80459 (serotype 4b)
KEGG pathway lmc02030
Organism: Listeria monocytogenes CLIP 80459 (serotype 4b) (Prokaryotes > Bacteria > Bacilli > Listeria)
The steps and any description are KEGG's general ones. This genome's genes are matched to them by orthology.
Class: Cellular Processes > Cell motility

## Interactions and regulation (reference wiring, genes placed by orthology)
cheA activates cheY and Lm4b_00717 [cheV] by phosphorylation.
cheY acts indirectly on the complex of Lm4b_00721 [fliN]/Lm4b_00726 [fliN]/Lm4b_00728 [fliN] + Lm4b_00727 [fliM] + Lm4b_00742 [fliG].
The complex of Lm4b_00721 [fliN]/Lm4b_00726 [fliN]/Lm4b_00728 [fliN] + Lm4b_00727 [fliM] + Lm4b_00742 [fliG] acts indirectly on the complex of Lm4b_00713 [motA] + motB.
Lm4b_00711 [cheR] activates and inhibits Lm4b_00751 [mcp] by methylation.
Lm4b_00751 [mcp] activates cheA.
Lm4b_00721 [fliN]/Lm4b_00726 [fliN]/Lm4b_00728 [fliN] inhibits cheY by dephosphorylation.

## Genes
Lm4b_00751: Putative metyl-accepting chemotaxis protein [K03406]
cheA (Lm4b_00720): two-component sensor histidine kinase CheA [K03407; EC 2.7.13.3]
cheY (Lm4b_00719): Chemotaxis response regulator CheY [K03413]
Lm4b_00717: Putative CheA activity-modulating chemotaxis protein CheV [K03415]
Lm4b_00711: Putative chemotactic methyltransferase CheR [K00575; EC 2.1.1.80]
Lm4b_00742: Putative flagellar motor switch protein FliG [K02410]
Lm4b_00727: Putative flagellar switch protein FliM [K02416]
Lm4b_00721: Putative flagellar motor switch protein fliY C-terminal part [K02417]
Lm4b_00726: Putative flagellar switch protein [K02417]
Lm4b_00728: Putative flagellar motor switch protein FliY [K02417]
Lm4b_00713: Putative motility protein (flagellar motor rotation) MotA [K02556]
motB (Lm4b_00714): Putative motility protein (flagellar motor rotation) MotB [K02557]
